iML1515_TFA (SchubertP/DeleteriousGenes): Reactions with no subsystem (part 20 of 30)
Organism: Escherichia coli str. K-12 substr. MG1655
5510 reactions and 2 genes.

3426. reverse use variable for F6Ptex (V_RU_F6Ptex)
   1000 flux reverse coupling for R_F6Ptex → 1000 ∆rG' reverse coupling for R_F6Ptex + simultaneous use for R_F6Ptex  (cytosol)

3427. transformed Gibbs energy of reaction for F6Ptex (V_DRG_F6Ptex)
   ∆rG' for R_F6Ptex + ∆rG' reverse coupling for R_F6Ptex ⇌ ∆rG' forward coupling for R_F6Ptex  (cytosol)

3428. forward use variable for F6Ptex (V_FU_F6Ptex)
   1000 flux forward coupling for R_F6Ptex → 1000 ∆rG' forward coupling for R_F6Ptex + simultaneous use for R_F6Ptex  (cytosol)

3429. forward use variable for MDDCP3pp (V_FU_MDDCP3pp)
   1000 flux forward coupling for R_MDDCP3pp → 1000 ∆rG' forward coupling for R_MDDCP3pp  (cytosol)

3430. transformed Gibbs energy of reaction for MDDCP3pp (V_DRG_MDDCP3pp)
   ∆rG' for R_MDDCP3pp ⇌ ∆rG' forward coupling for R_MDDCP3pp  (cytosol)

3431. reverse use variable for GAMAN6Ptex (V_RU_GAMAN6Ptex)
   1000 flux reverse coupling for R_GAMAN6Ptex → 1000 ∆rG' reverse coupling for R_GAMAN6Ptex + simultaneous use for R_GAMAN6Ptex  (cytosol)

3432. transformed Gibbs energy of reaction for GAMAN6Ptex (V_DRG_GAMAN6Ptex)
   ∆rG' for R_GAMAN6Ptex + ∆rG' reverse coupling for R_GAMAN6Ptex ⇌ ∆rG' forward coupling for R_GAMAN6Ptex  (cytosol)

3433. forward use variable for GAMAN6Ptex (V_FU_GAMAN6Ptex)
   1000 flux forward coupling for R_GAMAN6Ptex → 1000 ∆rG' forward coupling for R_GAMAN6Ptex + simultaneous use for R_GAMAN6Ptex  (cytosol)

3434. forward use variable for PGSA160 (V_FU_PGSA160)
   1000 flux forward coupling for R_PGSA160 → 1000 ∆rG' forward coupling for R_PGSA160  (cytosol)

3435. transformed Gibbs energy of reaction for PGSA160 (V_DRG_PGSA160)
   ∆rG' for R_PGSA160 ⇌ ∆rG' forward coupling for R_PGSA160  (cytosol)

3436. forward use variable for MLDCP2Bpp (V_FU_MLDCP2Bpp)
   1000 flux forward coupling for R_MLDCP2Bpp → 1000 ∆rG' forward coupling for R_MLDCP2Bpp  (cytosol)

3437. transformed Gibbs energy of reaction for MLDCP2Bpp (V_DRG_MLDCP2Bpp)
   ∆rG' for R_MLDCP2Bpp ⇌ ∆rG' forward coupling for R_MLDCP2Bpp  (cytosol)

3438. forward use variable for CDAPPA140 (V_FU_CDAPPA140)
   1000 flux forward coupling for R_CDAPPA140 → 1000 ∆rG' forward coupling for R_CDAPPA140  (cytosol)

3439. transformed Gibbs energy of reaction for CDAPPA140 (V_DRG_CDAPPA140)
   ∆rG' for R_CDAPPA140 ⇌ ∆rG' forward coupling for R_CDAPPA140  (cytosol)

3440. forward use variable for MLDCP1App (V_FU_MLDCP1App)
   1000 flux forward coupling for R_MLDCP1App → 1000 ∆rG' forward coupling for R_MLDCP1App  (cytosol)

3441. transformed Gibbs energy of reaction for MLDCP1App (V_DRG_MLDCP1App)
   ∆rG' for R_MLDCP1App ⇌ ∆rG' forward coupling for R_MLDCP1App  (cytosol)

3442. forward use variable for PDE4 (V_FU_PDE4)
   1000 flux forward coupling for R_PDE4 → 1000 ∆rG' forward coupling for R_PDE4  (cytosol)

3443. transformed Gibbs energy of reaction for PDE4 (V_DRG_PDE4)
   ∆rG' for R_PDE4 ⇌ ∆rG' forward coupling for R_PDE4  (cytosol)

3444. forward use variable for PGSA161 (V_FU_PGSA161)
   1000 flux forward coupling for R_PGSA161 → 1000 ∆rG' forward coupling for R_PGSA161  (cytosol)

3445. transformed Gibbs energy of reaction for PGSA161 (V_DRG_PGSA161)
   ∆rG' for R_PGSA161 ⇌ ∆rG' forward coupling for R_PGSA161  (cytosol)

3446. forward use variable for PGPP160 (V_FU_PGPP160)
   1000 flux forward coupling for R_PGPP160 → 1000 ∆rG' forward coupling for R_PGPP160  (cytosol)

3447. transformed Gibbs energy of reaction for PGPP160 (V_DRG_PGPP160)
   ∆rG' for R_PGPP160 ⇌ ∆rG' forward coupling for R_PGPP160  (cytosol)

3448. forward use variable for PGPP180 (V_FU_PGPP180)
   1000 flux forward coupling for R_PGPP180 → 1000 ∆rG' forward coupling for R_PGPP180  (cytosol)

3449. transformed Gibbs energy of reaction for PGPP180 (V_DRG_PGPP180)
   ∆rG' for R_PGPP180 ⇌ ∆rG' forward coupling for R_PGPP180  (cytosol)

3450. forward use variable for PGPP161 (V_FU_PGPP161)
   1000 flux forward coupling for R_PGPP161 → 1000 ∆rG' forward coupling for R_PGPP161  (cytosol)

3451. transformed Gibbs energy of reaction for PGPP161 (V_DRG_PGPP161)
   ∆rG' for R_PGPP161 ⇌ ∆rG' forward coupling for R_PGPP161  (cytosol)

3452. forward use variable for PGPP181 (V_FU_PGPP181)
   1000 flux forward coupling for R_PGPP181 → 1000 ∆rG' forward coupling for R_PGPP181  (cytosol)

3453. transformed Gibbs energy of reaction for PGPP181 (V_DRG_PGPP181)
   ∆rG' for R_PGPP181 ⇌ ∆rG' forward coupling for R_PGPP181  (cytosol)

3454. forward use variable for PSD140 (V_FU_PSD140)
   1000 flux forward coupling for R_PSD140 → 1000 ∆rG' forward coupling for R_PSD140  (cytosol)

3455. transformed Gibbs energy of reaction for PSD140 (V_DRG_PSD140)
   ∆rG' for R_PSD140 ⇌ ∆rG' forward coupling for R_PSD140  (cytosol)

3456. reverse use variable for MICITDr (V_RU_MICITDr)
   1000 flux reverse coupling for R_MICITDr → 1000 ∆rG' reverse coupling for R_MICITDr + simultaneous use for R_MICITDr  (cytosol)

3457. transformed Gibbs energy of reaction for MICITDr (V_DRG_MICITDr)
   ∆rG' for R_MICITDr + ∆rG' reverse coupling for R_MICITDr ⇌ ∆rG' forward coupling for R_MICITDr  (cytosol)

3458. forward use variable for MICITDr (V_FU_MICITDr)
   1000 flux forward coupling for R_MICITDr → 1000 ∆rG' forward coupling for R_MICITDr + simultaneous use for R_MICITDr  (cytosol)

3459. forward use variable for CDAPPA180 (V_FU_CDAPPA180)
   1000 flux forward coupling for R_CDAPPA180 → 1000 ∆rG' forward coupling for R_CDAPPA180  (cytosol)

3460. transformed Gibbs energy of reaction for CDAPPA180 (V_DRG_CDAPPA180)
   ∆rG' for R_CDAPPA180 ⇌ ∆rG' forward coupling for R_CDAPPA180  (cytosol)

3461. forward use variable for AGM4PH (V_FU_AGM4PH)
   1000 flux forward coupling for R_AGM4PH → 1000 ∆rG' forward coupling for R_AGM4PH  (cytosol)

3462. transformed Gibbs energy of reaction for AGM4PH (V_DRG_AGM4PH)
   ∆rG' for R_AGM4PH ⇌ ∆rG' forward coupling for R_AGM4PH  (cytosol)

3463. forward use variable for NTP12 (V_FU_NTP12)
   1000 flux forward coupling for R_NTP12 → 1000 ∆rG' forward coupling for R_NTP12  (cytosol)

3464. transformed Gibbs energy of reaction for NTP12 (V_DRG_NTP12)
   ∆rG' for R_NTP12 ⇌ ∆rG' forward coupling for R_NTP12  (cytosol)

3465. forward use variable for PE141abcpp (V_FU_PE141abcpp)
   1000 flux forward coupling for R_PE141abcpp → 1000 ∆rG' forward coupling for R_PE141abcpp  (cytosol)

3466. transformed Gibbs energy of reaction for PE141abcpp (V_DRG_PE141abcpp)
   ∆rG' for R_PE141abcpp ⇌ ∆rG' forward coupling for R_PE141abcpp  (cytosol)

3467. forward use variable for CDAPPA181 (V_FU_CDAPPA181)
   1000 flux forward coupling for R_CDAPPA181 → 1000 ∆rG' forward coupling for R_CDAPPA181  (cytosol)

3468. transformed Gibbs energy of reaction for CDAPPA181 (V_DRG_CDAPPA181)
   ∆rG' for R_CDAPPA181 ⇌ ∆rG' forward coupling for R_CDAPPA181  (cytosol)

3469. forward use variable for PGSA140 (V_FU_PGSA140)
   1000 flux forward coupling for R_PGSA140 → 1000 ∆rG' forward coupling for R_PGSA140  (cytosol)

3470. transformed Gibbs energy of reaction for PGSA140 (V_DRG_PGSA140)
   ∆rG' for R_PGSA140 ⇌ ∆rG' forward coupling for R_PGSA140  (cytosol)

3471. forward use variable for LPLIPAL1A141pp (V_FU_LPLIPAL1A141pp)
   1000 flux forward coupling for R_LPLIPAL1A141pp → 1000 ∆rG' forward coupling for R_LPLIPAL1A141pp  (cytosol)

3472. transformed Gibbs energy of reaction for LPLIPAL1A141pp (V_DRG_LPLIPAL1A141pp)
   ∆rG' for R_LPLIPAL1A141pp ⇌ ∆rG' forward coupling for R_LPLIPAL1A141pp  (cytosol)

3473. forward use variable for LPLIPAL1A180pp (V_FU_LPLIPAL1A180pp)
   1000 flux forward coupling for R_LPLIPAL1A180pp → 1000 ∆rG' forward coupling for R_LPLIPAL1A180pp  (cytosol)

3474. transformed Gibbs energy of reaction for LPLIPAL1A180pp (V_DRG_LPLIPAL1A180pp)
   ∆rG' for R_LPLIPAL1A180pp ⇌ ∆rG' forward coupling for R_LPLIPAL1A180pp  (cytosol)

3475. forward use variable for LPLIPAL1E140pp (V_FU_LPLIPAL1E140pp)
   1000 flux forward coupling for R_LPLIPAL1E140pp → 1000 ∆rG' forward coupling for R_LPLIPAL1E140pp  (cytosol)

3476. transformed Gibbs energy of reaction for LPLIPAL1E140pp (V_DRG_LPLIPAL1E140pp)
   ∆rG' for R_LPLIPAL1E140pp ⇌ ∆rG' forward coupling for R_LPLIPAL1E140pp  (cytosol)

3477. forward use variable for LPLIPAL1E161pp (V_FU_LPLIPAL1E161pp)
   1000 flux forward coupling for R_LPLIPAL1E161pp → 1000 ∆rG' forward coupling for R_LPLIPAL1E161pp  (cytosol)

3478. transformed Gibbs energy of reaction for LPLIPAL1E161pp (V_DRG_LPLIPAL1E161pp)
   ∆rG' for R_LPLIPAL1E161pp ⇌ ∆rG' forward coupling for R_LPLIPAL1E161pp  (cytosol)

3479. forward use variable for LPLIPAL1G140pp (V_FU_LPLIPAL1G140pp)
   1000 flux forward coupling for R_LPLIPAL1G140pp → 1000 ∆rG' forward coupling for R_LPLIPAL1G140pp  (cytosol)

3480. transformed Gibbs energy of reaction for LPLIPAL1G140pp (V_DRG_LPLIPAL1G140pp)
   ∆rG' for R_LPLIPAL1G140pp ⇌ ∆rG' forward coupling for R_LPLIPAL1G140pp  (cytosol)

3481. forward use variable for PE160abcpp (V_FU_PE160abcpp)
   1000 flux forward coupling for R_PE160abcpp → 1000 ∆rG' forward coupling for R_PE160abcpp  (cytosol)

3482. transformed Gibbs energy of reaction for PE160abcpp (V_DRG_PE160abcpp)
   ∆rG' for R_PE160abcpp ⇌ ∆rG' forward coupling for R_PE160abcpp  (cytosol)

3483. forward use variable for PE161abcpp (V_FU_PE161abcpp)
   1000 flux forward coupling for R_PE161abcpp → 1000 ∆rG' forward coupling for R_PE161abcpp  (cytosol)

3484. transformed Gibbs energy of reaction for PE161abcpp (V_DRG_PE161abcpp)
   ∆rG' for R_PE161abcpp ⇌ ∆rG' forward coupling for R_PE161abcpp  (cytosol)

3485. forward use variable for PSD141 (V_FU_PSD141)
   1000 flux forward coupling for R_PSD141 → 1000 ∆rG' forward coupling for R_PSD141  (cytosol)

3486. transformed Gibbs energy of reaction for PSD141 (V_DRG_PSD141)
   ∆rG' for R_PSD141 ⇌ ∆rG' forward coupling for R_PSD141  (cytosol)

3487. forward use variable for PG140abcpp (V_FU_PG140abcpp)
   1000 flux forward coupling for R_PG140abcpp → 1000 ∆rG' forward coupling for R_PG140abcpp  (cytosol)

3488. transformed Gibbs energy of reaction for PG140abcpp (V_DRG_PG140abcpp)
   ∆rG' for R_PG140abcpp ⇌ ∆rG' forward coupling for R_PG140abcpp  (cytosol)

3489. forward use variable for PG141abcpp (V_FU_PG141abcpp)
   1000 flux forward coupling for R_PG141abcpp → 1000 ∆rG' forward coupling for R_PG141abcpp  (cytosol)

3490. transformed Gibbs energy of reaction for PG141abcpp (V_DRG_PG141abcpp)
   ∆rG' for R_PG141abcpp ⇌ ∆rG' forward coupling for R_PG141abcpp  (cytosol)

3491. reverse use variable for ACONTa (V_RU_ACONTa)
   1000 flux reverse coupling for R_ACONTa → 1000 ∆rG' reverse coupling for R_ACONTa + simultaneous use for R_ACONTa  (cytosol)

3492. transformed Gibbs energy of reaction for ACONTa (V_DRG_ACONTa)
   ∆rG' for R_ACONTa + ∆rG' reverse coupling for R_ACONTa ⇌ ∆rG' forward coupling for R_ACONTa  (cytosol)

3493. forward use variable for ACONTa (V_FU_ACONTa)
   1000 flux forward coupling for R_ACONTa → 1000 ∆rG' forward coupling for R_ACONTa + simultaneous use for R_ACONTa  (cytosol)

3494. forward use variable for MLDCP2App (V_FU_MLDCP2App)
   1000 flux forward coupling for R_MLDCP2App → 1000 ∆rG' forward coupling for R_MLDCP2App  (cytosol)

3495. transformed Gibbs energy of reaction for MLDCP2App (V_DRG_MLDCP2App)
   ∆rG' for R_MLDCP2App ⇌ ∆rG' forward coupling for R_MLDCP2App  (cytosol)

3496. forward use variable for 12DGR140tipp (V_FU_12DGR140tipp)
   1000 flux forward coupling for R_12DGR140tipp → 1000 ∆rG' forward coupling for R_12DGR140tipp  (cytosol)

3497. transformed Gibbs energy of reaction for 12DGR140tipp (V_DRG_12DGR140tipp)
   ∆rG' for R_12DGR140tipp ⇌ ∆rG' forward coupling for R_12DGR140tipp  (cytosol)

3498. forward use variable for PG180abcpp (V_FU_PG180abcpp)
   1000 flux forward coupling for R_PG180abcpp → 1000 ∆rG' forward coupling for R_PG180abcpp  (cytosol)

3499. transformed Gibbs energy of reaction for PG180abcpp (V_DRG_PG180abcpp)
   ∆rG' for R_PG180abcpp ⇌ ∆rG' forward coupling for R_PG180abcpp  (cytosol)

3500. forward use variable for 12DGR160tipp (V_FU_12DGR160tipp)
   1000 flux forward coupling for R_12DGR160tipp → 1000 ∆rG' forward coupling for R_12DGR160tipp  (cytosol)

3501. transformed Gibbs energy of reaction for 12DGR160tipp (V_DRG_12DGR160tipp)
   ∆rG' for R_12DGR160tipp ⇌ ∆rG' forward coupling for R_12DGR160tipp  (cytosol)

3502. forward use variable for PG181abcpp (V_FU_PG181abcpp)
   1000 flux forward coupling for R_PG181abcpp → 1000 ∆rG' forward coupling for R_PG181abcpp  (cytosol)

3503. transformed Gibbs energy of reaction for PG181abcpp (V_DRG_PG181abcpp)
   ∆rG' for R_PG181abcpp ⇌ ∆rG' forward coupling for R_PG181abcpp  (cytosol)

3504. forward use variable for AM4PA (V_FU_AM4PA)
   1000 flux forward coupling for R_AM4PA → 1000 ∆rG' forward coupling for R_AM4PA  (cytosol)

3505. transformed Gibbs energy of reaction for AM4PA (V_DRG_AM4PA)
   ∆rG' for R_AM4PA ⇌ ∆rG' forward coupling for R_AM4PA  (cytosol)

3506. forward use variable for PGP141abcpp (V_FU_PGP141abcpp)
   1000 flux forward coupling for R_PGP141abcpp → 1000 ∆rG' forward coupling for R_PGP141abcpp  (cytosol)

3507. transformed Gibbs energy of reaction for PGP141abcpp (V_DRG_PGP141abcpp)
   ∆rG' for R_PGP141abcpp ⇌ ∆rG' forward coupling for R_PGP141abcpp  (cytosol)

3508. forward use variable for PGP160abcpp (V_FU_PGP160abcpp)
   1000 flux forward coupling for R_PGP160abcpp → 1000 ∆rG' forward coupling for R_PGP160abcpp  (cytosol)

3509. transformed Gibbs energy of reaction for PGP160abcpp (V_DRG_PGP160abcpp)
   ∆rG' for R_PGP160abcpp ⇌ ∆rG' forward coupling for R_PGP160abcpp  (cytosol)

3510. forward use variable for 12DGR180tipp (V_FU_12DGR180tipp)
   1000 flux forward coupling for R_12DGR180tipp → 1000 ∆rG' forward coupling for R_12DGR180tipp  (cytosol)

3511. transformed Gibbs energy of reaction for 12DGR180tipp (V_DRG_12DGR180tipp)
   ∆rG' for R_12DGR180tipp ⇌ ∆rG' forward coupling for R_12DGR180tipp  (cytosol)

3512. forward use variable for PGPP120pp (V_FU_PGPP120pp)
   1000 flux forward coupling for R_PGPP120pp → 1000 ∆rG' forward coupling for R_PGPP120pp  (cytosol)

3513. transformed Gibbs energy of reaction for PGPP120pp (V_DRG_PGPP120pp)
   ∆rG' for R_PGPP120pp ⇌ ∆rG' forward coupling for R_PGPP120pp  (cytosol)

3514. forward use variable for PGPP181pp (V_FU_PGPP181pp)
   1000 flux forward coupling for R_PGPP181pp → 1000 ∆rG' forward coupling for R_PGPP181pp  (cytosol)

3515. transformed Gibbs energy of reaction for PGPP181pp (V_DRG_PGPP181pp)
   ∆rG' for R_PGPP181pp ⇌ ∆rG' forward coupling for R_PGPP181pp  (cytosol)

3516. forward use variable for CLPNH120pp (V_FU_CLPNH120pp)
   1000 flux forward coupling for R_CLPNH120pp → 1000 ∆rG' forward coupling for R_CLPNH120pp  (cytosol)

3517. transformed Gibbs energy of reaction for CLPNH120pp (V_DRG_CLPNH120pp)
   ∆rG' for R_CLPNH120pp ⇌ ∆rG' forward coupling for R_CLPNH120pp  (cytosol)

3518. forward use variable for PGP180abcpp (V_FU_PGP180abcpp)
   1000 flux forward coupling for R_PGP180abcpp → 1000 ∆rG' forward coupling for R_PGP180abcpp  (cytosol)

3519. transformed Gibbs energy of reaction for PGP180abcpp (V_DRG_PGP180abcpp)
   ∆rG' for R_PGP180abcpp ⇌ ∆rG' forward coupling for R_PGP180abcpp  (cytosol)

3520. forward use variable for PAPA181pp (V_FU_PAPA181pp)
   1000 flux forward coupling for R_PAPA181pp → 1000 ∆rG' forward coupling for R_PAPA181pp  (cytosol)

3521. transformed Gibbs energy of reaction for PAPA181pp (V_DRG_PAPA181pp)
   ∆rG' for R_PAPA181pp ⇌ ∆rG' forward coupling for R_PAPA181pp  (cytosol)

3522. forward use variable for PA140abcpp (V_FU_PA140abcpp)
   1000 flux forward coupling for R_PA140abcpp → 1000 ∆rG' forward coupling for R_PA140abcpp  (cytosol)

3523. transformed Gibbs energy of reaction for PA140abcpp (V_DRG_PA140abcpp)
   ∆rG' for R_PA140abcpp ⇌ ∆rG' forward coupling for R_PA140abcpp  (cytosol)

3524. forward use variable for CLPNH140pp (V_FU_CLPNH140pp)
   1000 flux forward coupling for R_CLPNH140pp → 1000 ∆rG' forward coupling for R_CLPNH140pp  (cytosol)

3525. transformed Gibbs energy of reaction for CLPNH140pp (V_DRG_CLPNH140pp)
   ∆rG' for R_CLPNH140pp ⇌ ∆rG' forward coupling for R_CLPNH140pp  (cytosol)

3526. forward use variable for PGSA181 (V_FU_PGSA181)
   1000 flux forward coupling for R_PGSA181 → 1000 ∆rG' forward coupling for R_PGSA181  (cytosol)

3527. transformed Gibbs energy of reaction for PGSA181 (V_DRG_PGSA181)
   ∆rG' for R_PGSA181 ⇌ ∆rG' forward coupling for R_PGSA181  (cytosol)

3528. forward use variable for PGPP140 (V_FU_PGPP140)
   1000 flux forward coupling for R_PGPP140 → 1000 ∆rG' forward coupling for R_PGPP140  (cytosol)

3529. transformed Gibbs energy of reaction for PGPP140 (V_DRG_PGPP140)
   ∆rG' for R_PGPP140 ⇌ ∆rG' forward coupling for R_PGPP140  (cytosol)

3530. forward use variable for PGPP141 (V_FU_PGPP141)
   1000 flux forward coupling for R_PGPP141 → 1000 ∆rG' forward coupling for R_PGPP141  (cytosol)

3531. transformed Gibbs energy of reaction for PGPP141 (V_DRG_PGPP141)
   ∆rG' for R_PGPP141 ⇌ ∆rG' forward coupling for R_PGPP141  (cytosol)

3532. forward use variable for MDDCP5pp (V_FU_MDDCP5pp)
   1000 flux forward coupling for R_MDDCP5pp → 1000 ∆rG' forward coupling for R_MDDCP5pp  (cytosol)

3533. transformed Gibbs energy of reaction for MDDCP5pp (V_DRG_MDDCP5pp)
   ∆rG' for R_MDDCP5pp ⇌ ∆rG' forward coupling for R_MDDCP5pp  (cytosol)

3534. forward use variable for MLTGY3pp (V_FU_MLTGY3pp)
   1000 flux forward coupling for R_MLTGY3pp → 1000 ∆rG' forward coupling for R_MLTGY3pp  (cytosol)

3535. transformed Gibbs energy of reaction for MLTGY3pp (V_DRG_MLTGY3pp)
   ∆rG' for R_MLTGY3pp ⇌ ∆rG' forward coupling for R_MLTGY3pp  (cytosol)

3536. forward use variable for 12DGR120tipp (V_FU_12DGR120tipp)
   1000 flux forward coupling for R_12DGR120tipp → 1000 ∆rG' forward coupling for R_12DGR120tipp  (cytosol)

3537. transformed Gibbs energy of reaction for 12DGR120tipp (V_DRG_12DGR120tipp)
   ∆rG' for R_12DGR120tipp ⇌ ∆rG' forward coupling for R_12DGR120tipp  (cytosol)

3538. forward use variable for MDDCP4pp (V_FU_MDDCP4pp)
   1000 flux forward coupling for R_MDDCP4pp → 1000 ∆rG' forward coupling for R_MDDCP4pp  (cytosol)

3539. transformed Gibbs energy of reaction for MDDCP4pp (V_DRG_MDDCP4pp)
   ∆rG' for R_MDDCP4pp ⇌ ∆rG' forward coupling for R_MDDCP4pp  (cytosol)

3540. reverse use variable for CLPNS140pp (V_RU_CLPNS140pp)
   1000 flux reverse coupling for R_CLPNS140pp → 1000 ∆rG' reverse coupling for R_CLPNS140pp + simultaneous use for R_CLPNS140pp  (cytosol)

3541. transformed Gibbs energy of reaction for CLPNS140pp (V_DRG_CLPNS140pp)
   ∆rG' for R_CLPNS140pp + ∆rG' reverse coupling for R_CLPNS140pp ⇌ ∆rG' forward coupling for R_CLPNS140pp  (cytosol)

3542. forward use variable for CLPNS140pp (V_FU_CLPNS140pp)
   1000 flux forward coupling for R_CLPNS140pp → 1000 ∆rG' forward coupling for R_CLPNS140pp + simultaneous use for R_CLPNS140pp  (cytosol)

3543. reverse use variable for CLPNS141pp (V_RU_CLPNS141pp)
   1000 flux reverse coupling for R_CLPNS141pp → 1000 ∆rG' reverse coupling for R_CLPNS141pp + simultaneous use for R_CLPNS141pp  (cytosol)

3544. transformed Gibbs energy of reaction for CLPNS141pp (V_DRG_CLPNS141pp)
   ∆rG' for R_CLPNS141pp + ∆rG' reverse coupling for R_CLPNS141pp ⇌ ∆rG' forward coupling for R_CLPNS141pp  (cytosol)

3545. forward use variable for CLPNS141pp (V_FU_CLPNS141pp)
   1000 flux forward coupling for R_CLPNS141pp → 1000 ∆rG' forward coupling for R_CLPNS141pp + simultaneous use for R_CLPNS141pp  (cytosol)

3546. forward use variable for PLIPA1G160pp (V_FU_PLIPA1G160pp)
   1000 flux forward coupling for R_PLIPA1G160pp → 1000 ∆rG' forward coupling for R_PLIPA1G160pp  (cytosol)

3547. transformed Gibbs energy of reaction for PLIPA1G160pp (V_DRG_PLIPA1G160pp)
   ∆rG' for R_PLIPA1G160pp ⇌ ∆rG' forward coupling for R_PLIPA1G160pp  (cytosol)

3548. forward use variable for PG120abcpp (V_FU_PG120abcpp)
   1000 flux forward coupling for R_PG120abcpp → 1000 ∆rG' forward coupling for R_PG120abcpp  (cytosol)

3549. transformed Gibbs energy of reaction for PG120abcpp (V_DRG_PG120abcpp)
   ∆rG' for R_PG120abcpp ⇌ ∆rG' forward coupling for R_PG120abcpp  (cytosol)

3550. forward use variable for PE140abcpp (V_FU_PE140abcpp)
   1000 flux forward coupling for R_PE140abcpp → 1000 ∆rG' forward coupling for R_PE140abcpp  (cytosol)

3551. transformed Gibbs energy of reaction for PE140abcpp (V_DRG_PE140abcpp)
   ∆rG' for R_PE140abcpp ⇌ ∆rG' forward coupling for R_PE140abcpp  (cytosol)

3552. forward use variable for CFAS160E (V_FU_CFAS160E)
   1000 flux forward coupling for R_CFAS160E → 1000 ∆rG' forward coupling for R_CFAS160E  (cytosol)

3553. transformed Gibbs energy of reaction for CFAS160E (V_DRG_CFAS160E)
   ∆rG' for R_CFAS160E ⇌ ∆rG' forward coupling for R_CFAS160E  (cytosol)

3554. forward use variable for PLIPA1G141pp (V_FU_PLIPA1G141pp)
   1000 flux forward coupling for R_PLIPA1G141pp → 1000 ∆rG' forward coupling for R_PLIPA1G141pp  (cytosol)

3555. transformed Gibbs energy of reaction for PLIPA1G141pp (V_DRG_PLIPA1G141pp)
   ∆rG' for R_PLIPA1G141pp ⇌ ∆rG' forward coupling for R_PLIPA1G141pp  (cytosol)

3556. forward use variable for LPLIPAL2E160 (V_FU_LPLIPAL2E160)
   1000 flux forward coupling for R_LPLIPAL2E160 → 1000 ∆rG' forward coupling for R_LPLIPAL2E160  (cytosol)

3557. transformed Gibbs energy of reaction for LPLIPAL2E160 (V_DRG_LPLIPAL2E160)
   ∆rG' for R_LPLIPAL2E160 ⇌ ∆rG' forward coupling for R_LPLIPAL2E160  (cytosol)

3558. forward use variable for LPLIPAL2G140 (V_FU_LPLIPAL2G140)
   1000 flux forward coupling for R_LPLIPAL2G140 → 1000 ∆rG' forward coupling for R_LPLIPAL2G140  (cytosol)

3559. transformed Gibbs energy of reaction for LPLIPAL2G140 (V_DRG_LPLIPAL2G140)
   ∆rG' for R_LPLIPAL2G140 ⇌ ∆rG' forward coupling for R_LPLIPAL2G140  (cytosol)

3560. forward use variable for LPLIPAL2G160 (V_FU_LPLIPAL2G160)
   1000 flux forward coupling for R_LPLIPAL2G160 → 1000 ∆rG' forward coupling for R_LPLIPAL2G160  (cytosol)

3561. transformed Gibbs energy of reaction for LPLIPAL2G160 (V_DRG_LPLIPAL2G160)
   ∆rG' for R_LPLIPAL2G160 ⇌ ∆rG' forward coupling for R_LPLIPAL2G160  (cytosol)

3562. forward use variable for CFAS180E (V_FU_CFAS180E)
   1000 flux forward coupling for R_CFAS180E → 1000 ∆rG' forward coupling for R_CFAS180E  (cytosol)

3563. transformed Gibbs energy of reaction for CFAS180E (V_DRG_CFAS180E)
   ∆rG' for R_CFAS180E ⇌ ∆rG' forward coupling for R_CFAS180E  (cytosol)

3564. forward use variable for CFAS180G (V_FU_CFAS180G)
   1000 flux forward coupling for R_CFAS180G → 1000 ∆rG' forward coupling for R_CFAS180G  (cytosol)

3565. transformed Gibbs energy of reaction for CFAS180G (V_DRG_CFAS180G)
   ∆rG' for R_CFAS180G ⇌ ∆rG' forward coupling for R_CFAS180G  (cytosol)

3566. forward use variable for PAPA160 (V_FU_PAPA160)
   1000 flux forward coupling for R_PAPA160 → 1000 ∆rG' forward coupling for R_PAPA160  (cytosol)

3567. transformed Gibbs energy of reaction for PAPA160 (V_DRG_PAPA160)
   ∆rG' for R_PAPA160 ⇌ ∆rG' forward coupling for R_PAPA160  (cytosol)

3568. forward use variable for 2AGPE140tipp (V_FU_2AGPE140tipp)
   1000 flux forward coupling for R_2AGPE140tipp → 1000 ∆rG' forward coupling for R_2AGPE140tipp  (cytosol)

3569. transformed Gibbs energy of reaction for 2AGPE140tipp (V_DRG_2AGPE140tipp)
   ∆rG' for R_2AGPE140tipp ⇌ ∆rG' forward coupling for R_2AGPE140tipp  (cytosol)

3570. forward use variable for 2AGPE160tipp (V_FU_2AGPE160tipp)
   1000 flux forward coupling for R_2AGPE160tipp → 1000 ∆rG' forward coupling for R_2AGPE160tipp  (cytosol)

3571. transformed Gibbs energy of reaction for 2AGPE160tipp (V_DRG_2AGPE160tipp)
   ∆rG' for R_2AGPE160tipp ⇌ ∆rG' forward coupling for R_2AGPE160tipp  (cytosol)

3572. forward use variable for 2AGPE180tipp (V_FU_2AGPE180tipp)
   1000 flux forward coupling for R_2AGPE180tipp → 1000 ∆rG' forward coupling for R_2AGPE180tipp  (cytosol)

3573. transformed Gibbs energy of reaction for 2AGPE180tipp (V_DRG_2AGPE180tipp)
   ∆rG' for R_2AGPE180tipp ⇌ ∆rG' forward coupling for R_2AGPE180tipp  (cytosol)

3574. forward use variable for PAPA180 (V_FU_PAPA180)
   1000 flux forward coupling for R_PAPA180 → 1000 ∆rG' forward coupling for R_PAPA180  (cytosol)

3575. transformed Gibbs energy of reaction for PAPA180 (V_DRG_PAPA180)
   ∆rG' for R_PAPA180 ⇌ ∆rG' forward coupling for R_PAPA180  (cytosol)

3576. forward use variable for PAPA181 (V_FU_PAPA181)
   1000 flux forward coupling for R_PAPA181 → 1000 ∆rG' forward coupling for R_PAPA181  (cytosol)

3577. transformed Gibbs energy of reaction for PAPA181 (V_DRG_PAPA181)
   ∆rG' for R_PAPA181 ⇌ ∆rG' forward coupling for R_PAPA181  (cytosol)

3578. forward use variable for 2AGPE141tipp (V_FU_2AGPE141tipp)
   1000 flux forward coupling for R_2AGPE141tipp → 1000 ∆rG' forward coupling for R_2AGPE141tipp  (cytosol)

3579. transformed Gibbs energy of reaction for 2AGPE141tipp (V_DRG_2AGPE141tipp)
   ∆rG' for R_2AGPE141tipp ⇌ ∆rG' forward coupling for R_2AGPE141tipp  (cytosol)

3580. forward use variable for 2AGPE161tipp (V_FU_2AGPE161tipp)
   1000 flux forward coupling for R_2AGPE161tipp → 1000 ∆rG' forward coupling for R_2AGPE161tipp  (cytosol)

3581. transformed Gibbs energy of reaction for 2AGPE161tipp (V_DRG_2AGPE161tipp)
   ∆rG' for R_2AGPE161tipp ⇌ ∆rG' forward coupling for R_2AGPE161tipp  (cytosol)

3582. forward use variable for 2AGPA161tipp (V_FU_2AGPA161tipp)
   1000 flux forward coupling for R_2AGPA161tipp → 1000 ∆rG' forward coupling for R_2AGPA161tipp  (cytosol)

3583. transformed Gibbs energy of reaction for 2AGPA161tipp (V_DRG_2AGPA161tipp)
   ∆rG' for R_2AGPA161tipp ⇌ ∆rG' forward coupling for R_2AGPA161tipp  (cytosol)

3584. forward use variable for 2AGPA181tipp (V_FU_2AGPA181tipp)
   1000 flux forward coupling for R_2AGPA181tipp → 1000 ∆rG' forward coupling for R_2AGPA181tipp  (cytosol)

3585. transformed Gibbs energy of reaction for 2AGPA181tipp (V_DRG_2AGPA181tipp)
   ∆rG' for R_2AGPA181tipp ⇌ ∆rG' forward coupling for R_2AGPA181tipp  (cytosol)

3586. forward use variable for 2AGPG120tipp (V_FU_2AGPG120tipp)
   1000 flux forward coupling for R_2AGPG120tipp → 1000 ∆rG' forward coupling for R_2AGPG120tipp  (cytosol)

3587. transformed Gibbs energy of reaction for 2AGPG120tipp (V_DRG_2AGPG120tipp)
   ∆rG' for R_2AGPG120tipp ⇌ ∆rG' forward coupling for R_2AGPG120tipp  (cytosol)

3588. forward use variable for LPLIPAL2G120 (V_FU_LPLIPAL2G120)
   1000 flux forward coupling for R_LPLIPAL2G120 → 1000 ∆rG' forward coupling for R_LPLIPAL2G120  (cytosol)

3589. transformed Gibbs energy of reaction for LPLIPAL2G120 (V_DRG_LPLIPAL2G120)
   ∆rG' for R_LPLIPAL2G120 ⇌ ∆rG' forward coupling for R_LPLIPAL2G120  (cytosol)

3590. forward use variable for PA141abcpp (V_FU_PA141abcpp)
   1000 flux forward coupling for R_PA141abcpp → 1000 ∆rG' forward coupling for R_PA141abcpp  (cytosol)

3591. transformed Gibbs energy of reaction for PA141abcpp (V_DRG_PA141abcpp)
   ∆rG' for R_PA141abcpp ⇌ ∆rG' forward coupling for R_PA141abcpp  (cytosol)

3592. forward use variable for PETNT161pp (V_FU_PETNT161pp)
   1000 flux forward coupling for R_PETNT161pp → 1000 ∆rG' forward coupling for R_PETNT161pp  (cytosol)

3593. transformed Gibbs energy of reaction for PETNT161pp (V_DRG_PETNT161pp)
   ∆rG' for R_PETNT161pp ⇌ ∆rG' forward coupling for R_PETNT161pp  (cytosol)

3594. forward use variable for PSSA160 (V_FU_PSSA160)
   1000 flux forward coupling for R_PSSA160 → 1000 ∆rG' forward coupling for R_PSSA160  (cytosol)

3595. transformed Gibbs energy of reaction for PSSA160 (V_DRG_PSSA160)
   ∆rG' for R_PSSA160 ⇌ ∆rG' forward coupling for R_PSSA160  (cytosol)

3596. forward use variable for PSSA181 (V_FU_PSSA181)
   1000 flux forward coupling for R_PSSA181 → 1000 ∆rG' forward coupling for R_PSSA181  (cytosol)

3597. transformed Gibbs energy of reaction for PSSA181 (V_DRG_PSSA181)
   ∆rG' for R_PSSA181 ⇌ ∆rG' forward coupling for R_PSSA181  (cytosol)

3598. forward use variable for DAGK140 (V_FU_DAGK140)
   1000 flux forward coupling for R_DAGK140 → 1000 ∆rG' forward coupling for R_DAGK140  (cytosol)

3599. transformed Gibbs energy of reaction for DAGK140 (V_DRG_DAGK140)
   ∆rG' for R_DAGK140 ⇌ ∆rG' forward coupling for R_DAGK140  (cytosol)

3600. forward use variable for DAGK160 (V_FU_DAGK160)
   1000 flux forward coupling for R_DAGK160 → 1000 ∆rG' forward coupling for R_DAGK160  (cytosol)

3601. transformed Gibbs energy of reaction for DAGK160 (V_DRG_DAGK160)
   ∆rG' for R_DAGK160 ⇌ ∆rG' forward coupling for R_DAGK160  (cytosol)

3602. forward use variable for DAGK141 (V_FU_DAGK141)
   1000 flux forward coupling for R_DAGK141 → 1000 ∆rG' forward coupling for R_DAGK141  (cytosol)

3603. transformed Gibbs energy of reaction for DAGK141 (V_DRG_DAGK141)
   ∆rG' for R_DAGK141 ⇌ ∆rG' forward coupling for R_DAGK141  (cytosol)

3604. forward use variable for DAGK161 (V_FU_DAGK161)
   1000 flux forward coupling for R_DAGK161 → 1000 ∆rG' forward coupling for R_DAGK161  (cytosol)

3605. transformed Gibbs energy of reaction for DAGK161 (V_DRG_DAGK161)
   ∆rG' for R_DAGK161 ⇌ ∆rG' forward coupling for R_DAGK161  (cytosol)

3606. forward use variable for PA161abcpp (V_FU_PA161abcpp)
   1000 flux forward coupling for R_PA161abcpp → 1000 ∆rG' forward coupling for R_PA161abcpp  (cytosol)

3607. transformed Gibbs energy of reaction for PA161abcpp (V_DRG_PA161abcpp)
   ∆rG' for R_PA161abcpp ⇌ ∆rG' forward coupling for R_PA161abcpp  (cytosol)

3608. forward use variable for PA180abcpp (V_FU_PA180abcpp)
   1000 flux forward coupling for R_PA180abcpp → 1000 ∆rG' forward coupling for R_PA180abcpp  (cytosol)

3609. transformed Gibbs energy of reaction for PA180abcpp (V_DRG_PA180abcpp)
   ∆rG' for R_PA180abcpp ⇌ ∆rG' forward coupling for R_PA180abcpp  (cytosol)

3610. forward use variable for PGPP161pp (V_FU_PGPP161pp)
   1000 flux forward coupling for R_PGPP161pp → 1000 ∆rG' forward coupling for R_PGPP161pp  (cytosol)

3611. transformed Gibbs energy of reaction for PGPP161pp (V_DRG_PGPP161pp)
   ∆rG' for R_PGPP161pp ⇌ ∆rG' forward coupling for R_PGPP161pp  (cytosol)

3612. forward use variable for PE120abcpp (V_FU_PE120abcpp)
   1000 flux forward coupling for R_PE120abcpp → 1000 ∆rG' forward coupling for R_PE120abcpp  (cytosol)

3613. transformed Gibbs energy of reaction for PE120abcpp (V_DRG_PE120abcpp)
   ∆rG' for R_PE120abcpp ⇌ ∆rG' forward coupling for R_PE120abcpp  (cytosol)

3614. forward use variable for MDDEP3pp (V_FU_MDDEP3pp)
   1000 flux forward coupling for R_MDDEP3pp → 1000 ∆rG' forward coupling for R_MDDEP3pp  (cytosol)

3615. transformed Gibbs energy of reaction for MDDEP3pp (V_DRG_MDDEP3pp)
   ∆rG' for R_MDDEP3pp ⇌ ∆rG' forward coupling for R_MDDEP3pp  (cytosol)

3616. forward use variable for MDDEP4pp (V_FU_MDDEP4pp)
   1000 flux forward coupling for R_MDDEP4pp → 1000 ∆rG' forward coupling for R_MDDEP4pp  (cytosol)

3617. transformed Gibbs energy of reaction for MDDEP4pp (V_DRG_MDDEP4pp)
   ∆rG' for R_MDDEP4pp ⇌ ∆rG' forward coupling for R_MDDEP4pp  (cytosol)

3618. forward use variable for PE180abcpp (V_FU_PE180abcpp)
   1000 flux forward coupling for R_PE180abcpp → 1000 ∆rG' forward coupling for R_PE180abcpp  (cytosol)

3619. transformed Gibbs energy of reaction for PE180abcpp (V_DRG_PE180abcpp)
   ∆rG' for R_PE180abcpp ⇌ ∆rG' forward coupling for R_PE180abcpp  (cytosol)

3620. forward use variable for PAPA140 (V_FU_PAPA140)
   1000 flux forward coupling for R_PAPA140 → 1000 ∆rG' forward coupling for R_PAPA140  (cytosol)

3621. transformed Gibbs energy of reaction for PAPA140 (V_DRG_PAPA140)
   ∆rG' for R_PAPA140 ⇌ ∆rG' forward coupling for R_PAPA140  (cytosol)

3622. forward use variable for MLTGY1pp (V_FU_MLTGY1pp)
   1000 flux forward coupling for R_MLTGY1pp → 1000 ∆rG' forward coupling for R_MLTGY1pp  (cytosol)

3623. transformed Gibbs energy of reaction for MLTGY1pp (V_DRG_MLTGY1pp)
   ∆rG' for R_MLTGY1pp ⇌ ∆rG' forward coupling for R_MLTGY1pp  (cytosol)

3624. reverse use variable for CGLYtex (V_RU_CGLYtex)
   1000 flux reverse coupling for R_CGLYtex → 1000 ∆rG' reverse coupling for R_CGLYtex + simultaneous use for R_CGLYtex  (cytosol)

3625. transformed Gibbs energy of reaction for CGLYtex (V_DRG_CGLYtex)
   ∆rG' for R_CGLYtex + ∆rG' reverse coupling for R_CGLYtex ⇌ ∆rG' forward coupling for R_CGLYtex  (cytosol)

3626. forward use variable for CGLYtex (V_FU_CGLYtex)
   1000 flux forward coupling for R_CGLYtex → 1000 ∆rG' forward coupling for R_CGLYtex + simultaneous use for R_CGLYtex  (cytosol)

3627. forward use variable for PLIPA1E141pp (V_FU_PLIPA1E141pp)
   1000 flux forward coupling for R_PLIPA1E141pp → 1000 ∆rG' forward coupling for R_PLIPA1E141pp  (cytosol)

3628. transformed Gibbs energy of reaction for PLIPA1E141pp (V_DRG_PLIPA1E141pp)
   ∆rG' for R_PLIPA1E141pp ⇌ ∆rG' forward coupling for R_PLIPA1E141pp  (cytosol)

3629. forward use variable for PAPA141 (V_FU_PAPA141)
   1000 flux forward coupling for R_PAPA141 → 1000 ∆rG' forward coupling for R_PAPA141  (cytosol)

3630. transformed Gibbs energy of reaction for PAPA141 (V_DRG_PAPA141)
   ∆rG' for R_PAPA141 ⇌ ∆rG' forward coupling for R_PAPA141  (cytosol)

3631. forward use variable for PAPA161 (V_FU_PAPA161)
   1000 flux forward coupling for R_PAPA161 → 1000 ∆rG' forward coupling for R_PAPA161  (cytosol)

3632. transformed Gibbs energy of reaction for PAPA161 (V_DRG_PAPA161)
   ∆rG' for R_PAPA161 ⇌ ∆rG' forward coupling for R_PAPA161  (cytosol)

3633. reverse use variable for GTHOXtex (V_RU_GTHOXtex)
   1000 flux reverse coupling for R_GTHOXtex → 1000 ∆rG' reverse coupling for R_GTHOXtex + simultaneous use for R_GTHOXtex  (cytosol)

3634. transformed Gibbs energy of reaction for GTHOXtex (V_DRG_GTHOXtex)
   ∆rG' for R_GTHOXtex + ∆rG' reverse coupling for R_GTHOXtex ⇌ ∆rG' forward coupling for R_GTHOXtex  (cytosol)

3635. forward use variable for GTHOXtex (V_FU_GTHOXtex)
   1000 flux forward coupling for R_GTHOXtex → 1000 ∆rG' forward coupling for R_GTHOXtex + simultaneous use for R_GTHOXtex  (cytosol)

3636. forward use variable for CGLYabcpp (V_FU_CGLYabcpp)
   1000 flux forward coupling for R_CGLYabcpp → 1000 ∆rG' forward coupling for R_CGLYabcpp  (cytosol)

3637. transformed Gibbs energy of reaction for CGLYabcpp (V_DRG_CGLYabcpp)
   ∆rG' for R_CGLYabcpp ⇌ ∆rG' forward coupling for R_CGLYabcpp  (cytosol)

3638. forward use variable for PLIPA2A120pp (V_FU_PLIPA2A120pp)
   1000 flux forward coupling for R_PLIPA2A120pp → 1000 ∆rG' forward coupling for R_PLIPA2A120pp  (cytosol)

3639. transformed Gibbs energy of reaction for PLIPA2A120pp (V_DRG_PLIPA2A120pp)
   ∆rG' for R_PLIPA2A120pp ⇌ ∆rG' forward coupling for R_PLIPA2A120pp  (cytosol)

3640. forward use variable for PLIPA2A160pp (V_FU_PLIPA2A160pp)
   1000 flux forward coupling for R_PLIPA2A160pp → 1000 ∆rG' forward coupling for R_PLIPA2A160pp  (cytosol)

3641. transformed Gibbs energy of reaction for PLIPA2A160pp (V_DRG_PLIPA2A160pp)
   ∆rG' for R_PLIPA2A160pp ⇌ ∆rG' forward coupling for R_PLIPA2A160pp  (cytosol)

3642. forward use variable for CLPNH180pp (V_FU_CLPNH180pp)
   1000 flux forward coupling for R_CLPNH180pp → 1000 ∆rG' forward coupling for R_CLPNH180pp  (cytosol)

3643. transformed Gibbs energy of reaction for CLPNH180pp (V_DRG_CLPNH180pp)
   ∆rG' for R_CLPNH180pp ⇌ ∆rG' forward coupling for R_CLPNH180pp  (cytosol)

3644. forward use variable for MLDCP3App (V_FU_MLDCP3App)
   1000 flux forward coupling for R_MLDCP3App → 1000 ∆rG' forward coupling for R_MLDCP3App  (cytosol)

3645. transformed Gibbs energy of reaction for MLDCP3App (V_DRG_MLDCP3App)
   ∆rG' for R_MLDCP3App ⇌ ∆rG' forward coupling for R_MLDCP3App  (cytosol)

3646. forward use variable for MLDCP1Bpp (V_FU_MLDCP1Bpp)
   1000 flux forward coupling for R_MLDCP1Bpp → 1000 ∆rG' forward coupling for R_MLDCP1Bpp  (cytosol)

3647. transformed Gibbs energy of reaction for MLDCP1Bpp (V_DRG_MLDCP1Bpp)
   ∆rG' for R_MLDCP1Bpp ⇌ ∆rG' forward coupling for R_MLDCP1Bpp  (cytosol)

3648. forward use variable for 2AGPE181tipp (V_FU_2AGPE181tipp)
   1000 flux forward coupling for R_2AGPE181tipp → 1000 ∆rG' forward coupling for R_2AGPE181tipp  (cytosol)

3649. transformed Gibbs energy of reaction for 2AGPE181tipp (V_DRG_2AGPE181tipp)
   ∆rG' for R_2AGPE181tipp ⇌ ∆rG' forward coupling for R_2AGPE181tipp  (cytosol)

3650. forward use variable for 2AGPA140tipp (V_FU_2AGPA140tipp)
   1000 flux forward coupling for R_2AGPA140tipp → 1000 ∆rG' forward coupling for R_2AGPA140tipp  (cytosol)

3651. transformed Gibbs energy of reaction for 2AGPA140tipp (V_DRG_2AGPA140tipp)
   ∆rG' for R_2AGPA140tipp ⇌ ∆rG' forward coupling for R_2AGPA140tipp  (cytosol)

3652. forward use variable for LPLIPAL2E120 (V_FU_LPLIPAL2E120)
   1000 flux forward coupling for R_LPLIPAL2E120 → 1000 ∆rG' forward coupling for R_LPLIPAL2E120  (cytosol)

3653. transformed Gibbs energy of reaction for LPLIPAL2E120 (V_DRG_LPLIPAL2E120)
   ∆rG' for R_LPLIPAL2E120 ⇌ ∆rG' forward coupling for R_LPLIPAL2E120  (cytosol)

3654. forward use variable for 2AGPA160tipp (V_FU_2AGPA160tipp)
   1000 flux forward coupling for R_2AGPA160tipp → 1000 ∆rG' forward coupling for R_2AGPA160tipp  (cytosol)

3655. transformed Gibbs energy of reaction for 2AGPA160tipp (V_DRG_2AGPA160tipp)
   ∆rG' for R_2AGPA160tipp ⇌ ∆rG' forward coupling for R_2AGPA160tipp  (cytosol)

3656. reverse use variable for ATHRDHr (V_RU_ATHRDHr)
   1000 flux reverse coupling for R_ATHRDHr → 1000 ∆rG' reverse coupling for R_ATHRDHr + simultaneous use for R_ATHRDHr  (cytosol)

3657. transformed Gibbs energy of reaction for ATHRDHr (V_DRG_ATHRDHr)
   ∆rG' for R_ATHRDHr + ∆rG' reverse coupling for R_ATHRDHr ⇌ ∆rG' forward coupling for R_ATHRDHr  (cytosol)

3658. forward use variable for ATHRDHr (V_FU_ATHRDHr)
   1000 flux forward coupling for R_ATHRDHr → 1000 ∆rG' forward coupling for R_ATHRDHr + simultaneous use for R_ATHRDHr  (cytosol)

3659. forward use variable for 2AGPA180tipp (V_FU_2AGPA180tipp)
   1000 flux forward coupling for R_2AGPA180tipp → 1000 ∆rG' forward coupling for R_2AGPA180tipp  (cytosol)